BiGGr 2605619_8: Alternate Carbon Metabolism
Organism: Escherichia coli O16:H48 (genome 2605619.8)
208 reactions and 209 genes.
The model file names no subsystems; reactions are grouped by the subsystem or pathway that their identifiers have in BiGG, VMH, KEGG or MetaCyc, so a group may be only a fragment of its pathway.

reaction | equation | compartment | EC | gene rule | PMID
phosphopentomutase | alpha-D-ribose 1-phosphate(2-) ⇌ D-ribofuranose 5-phosphate(2-) | cytosol | 5.4.2, 5.4.2.2, 5.4.2.7 | IJAIGKOA_03774 | -
ribose 5-phosphate phosphatase | H2O + D-ribofuranose 5-phosphate(2-) → phosphate + D-ribofuranose | cytosol | - | IJAIGKOA_02899 or IJAIGKOA_01024 or IJAIGKOA_03110 or IJAIGKOA_01412 or IJAIGKOA_00006 | -
ribokinase | ATP(4-) + D-ribofuranose → ADP(3-) + hydron + D-ribofuranose 5-phosphate(2-) | cytosol | 2.7.1.15 | IJAIGKOA_04419 | -
Propionate kinase | ADP(3-) + propanoyl phosphate(2-) ⇌ ATP(4-) + propionate | cytosol | 2.7.2.15 | IJAIGKOA_00603 | -
xylulokinase | ATP(4-) + D-xylulose → ADP(3-) + hydron + D-xylulose 5-phosphate(2-) | cytosol | 2.7.1.17 | IJAIGKOA_03694 or IJAIGKOA_00144 | -
galactokinase | ATP(4-) + alpha-D-galactose ⇌ ADP(3-) + alpha-D-galactose 1-phosphate(2-) + hydron | cytosol | 2.7.1.6 | IJAIGKOA_03026 | -
UDPglucose--hexose-1-phosphate uridylyltransferase | alpha-D-galactose 1-phosphate(2-) + UDP-alpha-D-glucose(2-) ⇌ D-glucopyranose 1-phosphate(2-) + UDP-alpha-D-galactose(2-) | cytosol | 2.7.7.12 | IJAIGKOA_03025 | -
phosphoglucomutase | D-glucopyranose 1-phosphate(2-) ⇌ D-glucopyranose 6-phosphate(2-) | cytosol | 5.4.2.2, 5.4.2.5, 5.4.2.8 | IJAIGKOA_01024 or IJAIGKOA_03096 or IJAIGKOA_02400 | -
alpha,alpha-trehalose-phosphate synthase (UDP-forming) | D-glucopyranose 6-phosphate(2-) + UDP-alpha-D-glucose(2-) → hydron + alpha,alpha-trehalose 6-phosphate(2-) + UDP(3-) | cytosol | 2.4.1.15 | IJAIGKOA_01811 | -
Cinnamate dioxygenase | trans-cinnamate + hydron + NADH(2-) + dioxygen → (E)-3-[(5S,6R)-5,6-dihydroxycyclohexa-1,3-dienyl]acrylate + NAD(1-) | cytosol | 1.14.12.19 | IJAIGKOA_01165 and IJAIGKOA_01169 and IJAIGKOA_01167 and IJAIGKOA_01168 | -
2,3-dihydroxycinnamate dehydrogenase | (E)-3-[(5S,6R)-5,6-dihydroxycyclohexa-1,3-dienyl]acrylate + NAD(1-) → trans-caffeate + hydron + NADH(2-) | cytosol | 1.3.1.87 | IJAIGKOA_01166 | -
2,3-dihydroxycinnamate 1,2-dioxygenase | trans-caffeate + dioxygen → hydron + 2-hydroxy-6-oxonona-2,4,7-trienedioate | cytosol | 1.13.11.16 | IJAIGKOA_03437 | -
lacaldehyde reductase (S-propane-1,2-diol forming) | hydron + (S)-lactaldehyde + NADH(2-) ⇌ (S)-propane-1,2-diol + NAD(1-) | cytosol | 1.1.1.77 | IJAIGKOA_00912 | -
aldehyde dehydrogenase (butanal, NAD) | butanal + H2O + NAD(1-) → butyrate + 2 hydron + NADH(2-) | cytosol | - | - | -
Acetyl-CoA:butyrate-CoA transferase | acetyl-CoA(4-) + butyrate → acetate + butyryl-CoA(4-) | cytosol | 2.8.3.8 | IJAIGKOA_01486 and IJAIGKOA_01487 | -
alcohol dehydrogenase (glycerol) | D-glyceraldehyde + hydron + NADH(2-) ⇌ glycerol + NAD(1-) | cytosol | 1.1.1.21, 1.1.1.72 | IJAIGKOA_02238 or IJAIGKOA_02480 | -
glycerol kinase | ATP(4-) + glycerol → ADP(3-) + sn-glycerol 3-phosphate(2-) + hydron | cytosol | 2.7.1.30 | IJAIGKOA_04247 | -
glycerol-3-phosphatase | sn-glycerol 3-phosphate(2-) + H2O → glycerol + phosphate | cytosol | 3.1.3.2, 3.1.3.21 | IJAIGKOA_02899 or IJAIGKOA_03110 | -
Glycerol dehydrogenase | glycerol + NAD(1-) → dihydroxyacetone + hydron + NADH(2-) | cytosol | 1.1.1.6 | IJAIGKOA_04228 | -
Dihydroxyacetone phosphotransferase | dihydroxyacetone + phosphonatoenolpyruvate → glycerone phosphate(2-) + pyruvate | cytosol | 2.7.1.121 | IJAIGKOA_02524 and IJAIGKOA_02526 and IJAIGKOA_01285 and IJAIGKOA_01286 and IJAIGKOA_02525 | -
Rhamnulose-1-phosphate aldolase | L-rhamnulose 1-phosphate(2-) ⇌ glycerone phosphate(2-) + (S)-lactaldehyde | cytosol | 4.1.2.19 | IJAIGKOA_04270 | -
Tagatose-bisphosphate aldolase | D-tagatofuranose 1,6-bisphosphate(4-) ⇌ glycerone phosphate(2-) + glyceraldehyde 3-phosphate(2-) | cytosol | 4.1.2.40 | (IJAIGKOA_00589 and IJAIGKOA_00584) or (IJAIGKOA_01617 and IJAIGKOA_01616) | -
glycerol-3-phosphate dehydrogenase (NADP) | sn-glycerol 3-phosphate(2-) + NADP(3-) ⇌ glycerone phosphate(2-) + hydron + NADPH(4-) | cytosol | 1.1.1.94 | IJAIGKOA_00098 | -
L-fuculose 1-phosphate aldolase | L-fuculose 1-phosphate(2-) ⇌ glycerone phosphate(2-) + (S)-lactaldehyde | cytosol | 4.1.2.17 | IJAIGKOA_00974 or IJAIGKOA_00911 | -
alkaline phosphatase | glycerone phosphate(2-) + H2O → dihydroxyacetone + phosphate | cytosol | 3.1.3, 3.1.3.1, 3.1.3.2 | IJAIGKOA_01024 | -
lactaldehyde dehydrogenase | H2O + (S)-lactaldehyde + NAD(1-) → 2 hydron + (S)-lactate + NADH(2-) | cytosol | 1.2.1.22 | IJAIGKOA_02302 | -
sorbitol-6-phosphate dehydrogenase | NAD(1-) + D-glucitol 6-phosphate(2-) ⇌ beta-D-fructofuranose 6-phosphate(2-) + hydron + NADH(2-) | cytosol | 1.1.1.140 | IJAIGKOA_01008 | -
mannose-6-phosphate isomerase | alpha-D-mannose 6-phosphate(2-) ⇌ beta-D-fructofuranose 6-phosphate(2-) | cytosol | 5.3.1.8 | IJAIGKOA_02101 | -
mannitol-1-phosphate 5-dehydrogenase | D-mannitol 1-phosphate(2-) + NAD(1-) ⇌ beta-D-fructofuranose 6-phosphate(2-) + hydron + NADH(2-) | cytosol | 1.1.1.17 | IJAIGKOA_00107 | -
D-fructose 6-phosphate phosphatase | beta-D-fructofuranose 6-phosphate(2-) + H2O → beta-D-fructofuranose + phosphate | cytosol | - | IJAIGKOA_02899 or IJAIGKOA_00006 or IJAIGKOA_01024 or IJAIGKOA_01412 or IJAIGKOA_04348 | -
xylose isomerase | D-glucopyranose ⇌ beta-D-fructofuranose | cytosol | 5.3.1.5 | IJAIGKOA_00143 | -
hexokinase (D-fructose:ATP) | ATP(4-) + beta-D-fructofuranose → ADP(3-) + beta-D-fructofuranose 6-phosphate(2-) + hydron | cytosol | 2.7.1.1, 2.7.1.4 | IJAIGKOA_03392 | -
Allulose 6-phosphate epimerase | D-psicose 6-phosphate(2-) ⇌ beta-D-fructofuranose 6-phosphate(2-) | cytosol | 5.1.3, 5.1.3.- | IJAIGKOA_04081 | -
Galactitol-1-phosphate dehydrogenase | galactitol 1-phosphate(2-) + NAD(1-) ⇌ hydron + NADH(2-) + D-tagatopyranose 1-phosphate(2-) | cytosol | 1.1.1.251, 1.1.1. | IJAIGKOA_01621 | -
Mannonate oxidoreductase | D-mannonate + NAD(1-) ⇌ D-fructofuranuronate + hydron + NADH(2-) | cytosol | 1.1.1.57 | IJAIGKOA_02171 | -
glucuronate isomerase (D-glucuronate) | D-glucopyranuronate ⇌ D-fructofuranuronate | cytosol | 5.3.1.12 | IJAIGKOA_00624 | -
tagaturonate reductase | D-altronate + NAD(1-) ⇌ hydron + NADH(2-) + D-tagaturonate | cytosol | 1.1.1.58 | IJAIGKOA_02193 | -
2-dehydro-L-gulonate reductase (NADH) | 2-dehydro-L-idonate + hydron + NADH(2-) → L-idonate + NAD(1-) | cytosol | - | IJAIGKOA_00157 | -
L-idonate 5-dehydrogenase | 5-dehydro-D-gluconate + hydron + NADH(2-) ⇌ L-idonate + NAD(1-) | cytosol | 1.1.1.264, 1.1.1.366 | IJAIGKOA_03901 | -
2,3-dihydroxyphenylpropionate dehydrogenase | 3-(cis-5,6-dihydroxycyclohexa-1,3-dienyl)propanoate + NAD(1-) → 3-(2,3-dihydroxyphenyl)propanoate + hydron + NADH(2-) | cytosol | 1.3.1.87 | IJAIGKOA_01166 | -
2,3-dihydroxypheylpropionate 1,2-dioxygenase | 3-(2,3-dihydroxyphenyl)propanoate + dioxygen → hydron + 2-hydroxy-6-oxonona-2,4-dienedioate | cytosol | 1.13.11.16 | IJAIGKOA_03437 | -
2,5-diketo-D-gluconate reductase (NADPH) | 2,5-didehydro-D-gluconate + hydron + NADPH(4-) → 5-dehydro-D-gluconate + NADP(3-) | cytosol | 1.1.1, 1.1.1.215 | IJAIGKOA_00157 | -
L-indonate 5-dehydrogenase (NADP) | 5-dehydro-D-gluconate + hydron + NADPH(4-) → L-idonate + NADP(3-) | cytosol | 1.1.1.264 | IJAIGKOA_03901 | -
aldehyde dehydrogenase (acetaldehyde, NADP) | acetaldehyde + H2O + NADP(3-) → acetate + 2 hydron + NADPH(4-) | cytosol | 1.2.1.-, 1.2.1.4, 1.2.1.5 | IJAIGKOA_00119 or IJAIGKOA_00704 or IJAIGKOA_00710 or IJAIGKOA_03294 or IJAIGKOA_03899 | -
2-dehydro-L-gulonate reductase (NADPH) | 2-dehydro-L-idonate + hydron + NADPH(4-) → L-idonate + NADP(3-) | cytosol | - | IJAIGKOA_00157 | -
gamma-glutamyl-gamma aminobutyric acid dehydrogenase | gamma-glutamyl-gamma-aminobutyraldehyde + H2O + NADP(3-) ⇌ 4-(L-gamma-glutamylamino)butanoate + 2 hydron + NADPH(4-) | cytosol | 1.2.1.- | IJAIGKOA_02417 | -
gamma-glutamyl-gamma-aminobutyric acid hydrolase | 4-(L-gamma-glutamylamino)butanoate + H2O → gamma-aminobutyric acid + L-glutamate(1-) | cytosol | 3.5.1.94 | IJAIGKOA_02419 | -
gamma glutamyl putrescine synthase | ATP(4-) + L-glutamate(1-) + 1,4-butanediammonium → ADP(3-) + gamma-L-glutamylputrescinium(1+) + hydron + phosphate | cytosol | 6.3.1.11 | IJAIGKOA_02420 | -
gamma glutamyl putrescine oxidase | gamma-L-glutamylputrescinium(1+) + H2O + dioxygen → gamma-glutamyl-gamma-aminobutyraldehyde + hydrogen peroxide + ammonium | cytosol | - | IJAIGKOA_02416 | -
Hydroxypyruvate reductase (NADPH) | hydron + 3-hydroxypyruvate + NADPH(4-) → D-glycerate + NADP(3-) | cytosol | 1.1.1, 1.1.1.79, 1.1.1.81 | IJAIGKOA_02689 or IJAIGKOA_00157 | -
aldehyde dehydrogenase (propanal, NADP) | H2O + NADP(3-) + propanal → 2 hydron + NADPH(4-) + propionate | cytosol | - | IJAIGKOA_00119 or IJAIGKOA_03899 or IJAIGKOA_00704 | -
3-keto-L-gulonate 6-phosphate decarboxylase | 3-dehydro-L-gulonate 6-phosphate + hydron → CO2 + L-xylulose 5-phosphate(2-) | cytosol | 4.1.1.85 | IJAIGKOA_03967 or IJAIGKOA_00127 | -
L-xylulose 5-phosphate 3-epimerase | L-xylulose 5-phosphate(2-) → L-ribulose 5-phosphate(2-) | cytosol | 5.-.-.-, 5.1.3.22 | IJAIGKOA_03966 or IJAIGKOA_00126 | -
L-ribulose-phosphate 4-epimerase | L-ribulose 5-phosphate(2-) ⇌ D-xylulose 5-phosphate(2-) | cytosol | 5.1.3.4 | IJAIGKOA_03696 or IJAIGKOA_03965 or IJAIGKOA_00125 | -
2,3 dioxo-L-gulonate reductase | 2,3-diketogulonate + hydron + NADH(2-) → 3-dehydro-L-gulonate + NAD(1-) | cytosol | 1.1.1.130 | IJAIGKOA_00133 | -
3-keto-L-gulonate kinase | 3-dehydro-L-gulonate + ATP(4-) → 3-dehydro-L-gulonate 6-phosphate + ADP(3-) + hydron | cytosol | 2.7.1.53 | IJAIGKOA_00128 | -
2,5-diketo-D-gluconate reductase | 2,5-didehydro-D-gluconate + hydron + NADPH(4-) → 2-dehydro-L-idonate + NADP(3-) | cytosol | - | IJAIGKOA_00703 or IJAIGKOA_03551 | -
2-Dehydro-L-gulonate reductase to gluconate (NADH) | 2-dehydro-L-idonate + hydron + NADH(2-) → D-gluconate + NAD(1-) | cytosol | - | IJAIGKOA_00157 | -
5-keto-D-gluconate 5-reductase | D-gluconate + NAD(1-) ⇌ 5-dehydro-D-gluconate + hydron + NADH(2-) | cytosol | - | IJAIGKOA_00868 or IJAIGKOA_03902 | -
5-dehydro-D-gluconate reductase | 5-dehydro-D-gluconate + hydron + NADPH(4-) → D-gluconate + NADP(3-) | cytosol | 1.1.1, 1.1.1.69 | IJAIGKOA_03902 | -
oxepin-CoA hydrolase/ 3-oxo-5,6-dehydrosuberyl-CoA semialdehyde dehydrogenase (NADP+) | 2-oxepin-2(3H)-ylideneacetyl-CoA(4-) + 2 H2O + NADP(3-) → 3-oxo-5,6-dehydrosuberyl-CoA(5-) + 2 hydron + NADPH(4-) | cytosol | - | IJAIGKOA_02330 | -
3-oxo-5,6-dehydrosuberyl-CoA thiolase | 3-oxo-5,6-dehydrosuberyl-CoA(5-) + coenzyme A(4-) → 2,3-didehydroadipoyl-CoA(5-) + acetyl-CoA(4-) | cytosol | 2.3.1.223 | IJAIGKOA_02320 and IJAIGKOA_02323 | -
2,3-dehydroadipyl-CoA hydratase | 2,3-didehydroadipoyl-CoA(5-) + H2O ⇌ (3S)-hydroxyadipyl-CoA(5-) | cytosol | 4.2.1.17 | IJAIGKOA_02324 | -
3-hydroxyadipyl-CoA dehydrogenase (NAD+) | (3S)-hydroxyadipyl-CoA(5-) + NAD(1-) ⇌ hydron + NADH(2-) + 3-oxoadipyl-CoA(5-) | cytosol | 1.1.1.157, 1.1.1.35 | IJAIGKOA_02322 | -
3-(3-hydroxy-phenyl)propionate hydroxylase | 3-(3-hydroxyphenyl)propanoate + hydron + NADH(2-) + dioxygen → 3-(2,3-dihydroxyphenyl)propanoate + H2O + NAD(1-) | cytosol | 1.14.13.127 | IJAIGKOA_03438 | -
ureidoglycolate dehydrogenase | NAD(1-) + (-)-ureidoglycolate → hydron + NADH(2-) + oxalurate | cytosol | 1.1.1.154, 1.1.1.350 | IJAIGKOA_03272 | -
Hydroxypyruvate reductase (NADH) | hydron + 3-hydroxypyruvate + NADH(2-) → D-glycerate + NAD(1-) | cytosol | 1.1.1.26, 1.1.1.29, 1.1.1.81 | IJAIGKOA_02689 or IJAIGKOA_00157 | -
malate decarboxylating oxidoreductase (decarboxylating) | (R)-malate(2-) + NAD(1-) → CO2 + NADH(2-) + pyruvate | cytosol | 1.1.1.83 | IJAIGKOA_01908 | -
Phenylpropanoate Dioxygenase | hydron + NADH(2-) + dioxygen + 3-phenylpropionate → 3-(cis-5,6-dihydroxycyclohexa-1,3-dienyl)propanoate + NAD(1-) | cytosol | 1.14.12.19 | IJAIGKOA_01165 and IJAIGKOA_01169 and IJAIGKOA_01167 and IJAIGKOA_01168 | -
L-galactonate oxidoreductase | L-galactonate + NAD(1-) → hydron + NADH(2-) + D-tagaturonate | cytosol | 1.1.1. | IJAIGKOA_03802 | -
3-hydroxycinnamate hydroxylase | trans-3-coumarate + hydron + NADH(2-) + dioxygen → trans-caffeate + H2O + NAD(1-) | cytosol | 1.14.13.127 | IJAIGKOA_03438 | -
aldehyde dehydrogenase (phenylacetaldehyde, NAD) | H2O + NAD(1-) + phenylacetaldehyde ⇌ 2 hydron + NADH(2-) + phenylacetate | cytosol | 1.2.1.39, 1.2.1.5 | IJAIGKOA_02332 | -
Methylmalonyl-CoA decarboxylase | hydron + (S)-methylmalonyl-CoA(5-) → CO2 + propionyl-CoA(4-) | cytosol | 4.1.1.41, 4.1.1.9 | IJAIGKOA_00792 | -
Propanoyl-CoA: succinate CoA-transferase | propionyl-CoA(4-) + succinate(2-) → propionate + succinyl-CoA(5-) | cytosol | 2.8.3.1 | IJAIGKOA_00791 | -
acetate-CoA ligase (ADP-forming) | ATP(4-) + coenzyme A(4-) + propionate → ADP(3-) + phosphate + propionyl-CoA(4-) | cytosol | 6.2.1.13 | IJAIGKOA_04099 | -
Phosphate acetyltransferase | phosphate + propionyl-CoA(4-) → coenzyme A(4-) + propanoyl phosphate(2-) | cytosol | 2.3.1.222, 2.3.1.8 | IJAIGKOA_01408 | -
phenylacetate-CoA ligase | ATP(4-) + coenzyme A(4-) + phenylacetate → adenosine 5'-monophosphate(2-) + phenylacetyl-CoA(4-) + diphosphate(3-) | cytosol | 6.2.1.30 | IJAIGKOA_02319 | -
phenylacetyl-CoA thioesterase | H2O + phenylacetyl-CoA(4-) → coenzyme A(4-) + hydron + phenylacetate | cytosol | - | IJAIGKOA_02321 | -
maltose O-acetyltransferase | acetyl-CoA(4-) + maltose ⇌ 1-O-acetylmaltose + coenzyme A(4-) | cytosol | 2.3.1.79 | IJAIGKOA_03329 | -
D-glucose O-acetyltransferase | acetyl-CoA(4-) + D-glucopyranose ⇌ 6-O-acetyl-beta-D-glucose + coenzyme A(4-) | cytosol | 2.3.1.79 | IJAIGKOA_03329 | -
2-Oxobutanoate formate lyase | 2-oxobutanoate + coenzyme A(4-) → formate + propionyl-CoA(4-) | cytosol | 2.3.1, 2.3.1.54 | (IJAIGKOA_02819 and IJAIGKOA_02818 and IJAIGKOA_01128) or (IJAIGKOA_02819 and IJAIGKOA_02818) or (IJAIGKOA_02819 and IJAIGKOA_00604) | -
Formyl-CoA Transferase | formyl-CoA(4-) + oxalate(2-) ⇌ formate + oxalyl-CoA(5-) | cytosol | 2.8.3.16 | IJAIGKOA_01328 | -
Oxalyl-CoA decarboxylase | hydron + oxalyl-CoA(5-) → CO2 + formyl-CoA(4-) | cytosol | 4.1.1.8 | IJAIGKOA_01329 | -
acrylyl-CoA reductase | NADP(3-) + propionyl-CoA(4-) ⇌ hydron + NADPH(4-) + acryloyl-CoA(4-) | cytosol | 1.3.1.-, 1.3.1.84 | IJAIGKOA_00466 | -
2,5-diketo-D-gluconate reductase (NADH) | 2,5-didehydro-D-gluconate + hydron + NADH(2-) → 5-dehydro-D-gluconate + NAD(1-) | cytosol | - | IJAIGKOA_00157 | -
7-?-hydroxysteroid dehydrogenase | Cholate c + NAD(1-) → 3alpha,12alpha-dihydroxy-7-oxo-5beta-cholanate + hydron + NADH(2-) | cytosol | - | IJAIGKOA_02094 | -
2-Dehydro-L-gulonate reductase to gluconate (NADPH) | 2-dehydro-L-idonate + hydron + NADPH(4-) → D-gluconate + NADP(3-) | cytosol | - | IJAIGKOA_00157 | -
1,3-propanediol dehydrogenase | 3-hydroxypropanal + hydron + NADPH(4-) ⇌ propane-1,3-diol + NADP(3-) | cytosol | - | IJAIGKOA_00704 | -
NADPH-dependent curcumin reductase | curcumin + hydron + NADPH(4-) → dihydrocurcumin + NADP(3-) | cytosol | - | IJAIGKOA_02267 | -
NADPH-dependent dihydrocurcumin reductase | dihydrocurcumin + hydron + NADPH(4-) → NADP(3-) + tetrahydrocurcumin | cytosol | - | IJAIGKOA_02267 | -
3-sulfolactaldehyde reductase | hydron + NADH(2-) + 3-sulfolactaldehyde(1-) → 3-sulfopropanediol(1-) + NAD(1-) | cytosol | - | IJAIGKOA_04293 | -
3-Hydroxypropanal Dehydrogenase | 3-hydroxypropanal + H2O + NAD(1-) → 3-hydroxypropionate + 2 hydron + NADH(2-) | cytosol | - | IJAIGKOA_02417 | -
myo-Inositol:oxygen oxidoreductase | myo-inositol + dioxygen ⇌ D-glucopyranuronate + H2O + hydron | cytosol | 1.13.99.1 | IJAIGKOA_00226 | -
ring 1,2-phenylacetyl-CoA epoxidase (NADPH) | hydron + NADPH(4-) + dioxygen + phenylacetyl-CoA(4-) → H2O + NADP(3-) + 2-(1,2-epoxy-1,2-dihydrophenyl)acetyl-CoA(4-) | cytosol | - | IJAIGKOA_02326 and IJAIGKOA_02329 and IJAIGKOA_02325 and IJAIGKOA_02328 and IJAIGKOA_02327 | -
ring 1,2-epoxyphenylacetyl-CoA isomerase (oxepin-CoA forming) | 2-(1,2-epoxy-1,2-dihydrophenyl)acetyl-CoA(4-) ⇌ 2-oxepin-2(3H)-ylideneacetyl-CoA(4-) | cytosol | - | IJAIGKOA_02323 | -
Propane-1,2-diol:NADP+ 1-oxidoreductase | hydron + (R)-lactaldehyde + NADPH(4-) → (R)-propane-1,2-diol + NADP(3-) | cytosol | 1.1.1 | GAP | -
lacaldehyde reductase (S-propane-1,2-diol forming) | hydron + (S)-lactaldehyde + NADPH(4-) → (S)-propane-1,2-diol + NADP(3-) | cytosol | - | GAP | -
2-methylcitrate synthase | H2O + oxaloacetate(2-) + propionyl-CoA(4-) → 2-methylcitrate(3-) + coenzyme A(4-) + hydron | cytosol | 2.3.3.5 | GAP | -
2-methylcitrate dehydratase | 2-methylcitrate(3-) → (Z)-but-2-ene-1,2,3-tricarboxylate + H2O | cytosol | 4.2.1.79 | GAP | -
2-methylisocitrate dehydratase | (Z)-but-2-ene-1,2,3-tricarboxylate + H2O ⇌ (2S,3R)-3-hydroxybutane-1,2,3-tricarboxylate | cytosol | 4.2.1.99 | IJAIGKOA_03642 | -
methylisocitrate lyase | (2S,3R)-3-hydroxybutane-1,2,3-tricarboxylate ⇌ pyruvate + succinate(2-) | cytosol | 4.1.3.30 | GAP | -
2-dehydro-3-deoxy-6-phosphogalactonate aldolase | 6-phosphonato-2-dehydro-3-deoxy-D-galactate(3-) ⇌ glyceraldehyde 3-phosphate(2-) + pyruvate | cytosol | 4.1.2.21, 4.1.2.55 | IJAIGKOA_00010 | -
Glyceraldehyde-3-phosphate phosphatase | glyceraldehyde 3-phosphate(2-) + H2O → D-glyceraldehyde + phosphate | cytosol | - | IJAIGKOA_01983 | -
2-dehydro-3-deoxy-D-arabinonate Aldolase | 2-dehydro-3-deoxy-D-arabinonate ⇌ (Z)-1,2-ethenediol + pyruvate | cytosol | - | IJAIGKOA_03869 or IJAIGKOA_03476 | -
2-keto-3-deoxy-L-rhamnonate aldolase | 2-dehydro-3-deoxy-L-rhamnonate ⇌ (S)-lactaldehyde + pyruvate | cytosol | - | IJAIGKOA_01462 | -
Methylmalonyl-CoA mutase | succinyl-CoA(5-) → (S)-methylmalonyl-CoA(5-) | cytosol | - | IJAIGKOA_00794 | -
glucuronate isomerase (D-galacturonate) | aldehydo-D-galacturonate ⇌ D-tagaturonate | cytosol | 5.3.1.12 | IJAIGKOA_00624 | -
acetyl-CoA:acetoacetyl-CoA transferase | acetoacetate + acetyl-CoA(4-) → acetoacetyl-CoA(4-) + acetate | cytosol | 2.8.3.8, 2.8.3.9 | (IJAIGKOA_01486 and IJAIGKOA_01487) or IJAIGKOA_02017 | -
Acetyl-CoA:hexanoate-CoA transferase | acetyl-CoA(4-) + hexanoate → acetate + hexanoyl-CoA(4-) | cytosol | 2.8.3.8 | IJAIGKOA_01486 and IJAIGKOA_01487 | -
2-hydroxy-6-ketonona-2,4-dienedioic acid hydrolase | H2O + 2-hydroxy-6-oxonona-2,4-dienedioate → hydron + 2-oxopent-4-enoate + succinate(2-) | cytosol | 3.7.1.14 | IJAIGKOA_03436 | -
2-oxopent-4-enoate hydratase | H2O + 2-oxopent-4-enoate → (S)-4-hydroxy-2-oxopentanoate | cytosol | 4.2.1.80 | IJAIGKOA_03435 | -
4-hydroxy-2-oxopentanoate aldolase | (S)-4-hydroxy-2-oxopentanoate → acetaldehyde + pyruvate | cytosol | 4.1.2, 4.1.2.n4, 4.1.3.39 | IJAIGKOA_03433 | -
2-hydroxy-6-ketononotrienedioate hydrolase | H2O + 2-hydroxy-6-oxonona-2,4,7-trienedioate → fumarate(2-) + hydron + 2-oxopent-4-enoate | cytosol | 3.7.1.14 | IJAIGKOA_03436 | -
trehalose-6-phosphate hydrolase | H2O + alpha,alpha-trehalose 6-phosphate(2-) → D-glucopyranose 6-phosphate(2-) + D-glucopyranose | cytosol | 3.2.1.122, 3.2.1.93 | IJAIGKOA_03926 | -
Fructoselysine phosphate deglycase | fructoselysine 6-phosphate(1-) + H2O ⇌ D-glucopyranose 6-phosphate(2-) + L-lysinium(1+) | cytosol | - | IJAIGKOA_00342 | -
trehalose-phosphatase | H2O + alpha,alpha-trehalose 6-phosphate(2-) → phosphate + alpha,alpha-trehalose | cytosol | 3.1.3.12 | IJAIGKOA_01810 | -
alpha,alpha-trehalase | H2O + alpha,alpha-trehalose → 2 D-glucopyranose | cytosol | 3.2.1.28 | IJAIGKOA_00193 | -
UDPglucose 4-epimerase | UDP-alpha-D-glucose(2-) ⇌ UDP-alpha-D-galactose(2-) | cytosol | 5.1.3.2 | IJAIGKOA_03024 | -
hexokinase (D-mannose:ATP) | ATP(4-) + D-mannopyranose → ADP(3-) + hydron + alpha-D-mannose 6-phosphate(2-) | cytosol | 2.7.1.1, 2.7.1.7 | - | -
phosphomannomutase | alpha-D-mannose 1-phosphate(2-) ⇌ alpha-D-mannose 6-phosphate(2-) | cytosol | 5.4.2.8 | IJAIGKOA_01663 | -
mannose 6-phosphate phosphatase | H2O + alpha-D-mannose 6-phosphate(2-) → D-mannopyranose + phosphate | cytosol | - | IJAIGKOA_02899 or IJAIGKOA_01983 or IJAIGKOA_00006 or IJAIGKOA_04348 | -
L-ribulokinase (L-ribulose) | ATP(4-) + L-ribulose → ADP(3-) + hydron + L-ribulose 5-phosphate(2-) | cytosol | 2.7.1.16 | IJAIGKOA_03694 | -
2-dehydro-3-deoxygluconokinase | 2-dehydro-3-deoxy-D-gluconate + ATP(4-) → 2-dehydro-3-deoxy-6-phosphonato-D-gluconate(3-) + ADP(3-) + hydron | cytosol | 2.7.1.178, 2.7.1.45 | IJAIGKOA_00186 | -
fructose-1-phosphate kinase | ATP(4-) + beta-D-fructofuranose 1-phosphate(2-) → ADP(3-) + beta-D-fructofuranose 1,6-bisphosphate(4-) + hydron | cytosol | 2.7.1.56 | IJAIGKOA_01541 | -
L-fuculokinase | ATP(4-) + L-fuculose → ADP(3-) + L-fuculose 1-phosphate(2-) + hydron | cytosol | 2.7.1.51 | IJAIGKOA_00908 | -
N-acetyl-D-mannosamine kinase | N-acetyl-D-mannosamine + ATP(4-) → N-acetyl-D-mannopyranosamine 6-phosphate(2-) + ADP(3-) + hydron | cytosol | 2.7.1.60 | IJAIGKOA_00496 | -
N-acetylmannosamine 6-phosphate epimerase | N-acetyl-D-mannopyranosamine 6-phosphate(2-) ⇌ N-acetyl-D-glucosamine 6-phosphate(2-) | cytosol | 5.1.3.9 | IJAIGKOA_00495 | -
N-acetylglucosamine-6-phosphate deacetylase | N-acetyl-D-glucosamine 6-phosphate(2-) + H2O → acetate + alpha-D-glucosamine 6-phosphate(1-) | cytosol | 3.5.1.25 | IJAIGKOA_03108 | -
glucosamine-6-phosphate deaminase | alpha-D-glucosamine 6-phosphate(1-) + H2O → beta-D-fructofuranose 6-phosphate(2-) + ammonium | cytosol | 3.5.99.6 | IJAIGKOA_03107 | -
2-dehydro-3-deoxygalactonokinase | 2-dehydro-3-deoxy-D-galactonate + ATP(4-) → 6-phosphonato-2-dehydro-3-deoxy-D-galactate(3-) + ADP(3-) + hydron | cytosol | 2.7.1.178, 2.7.1.58 | IJAIGKOA_00009 | -
Fructoselysine Kinase | ATP(4-) + fructosyllysine(1+) → ADP(3-) + fructoselysine 6-phosphate(1-) + hydron | cytosol | - | IJAIGKOA_00340 | -
ribose 1-phosphokinase | ATP(4-) + alpha-D-ribose 1-phosphate(2-) → ADP(3-) + hydron + alpha-D-ribose 1,5-bisphosphate(4-) | cytosol | - | - | -
ribose-1,5-bisphosphokinase | ATP(4-) + alpha-D-ribose 1,5-bisphosphate(4-) → ADP(3-) + 5-O-phosphonato-alpha-D-ribofuranosyl diphosphate(5-) | cytosol | 2.7.4.23 | IJAIGKOA_04072 | -
Allose kinase | aldehydo-D-allose + ATP(4-) → ADP(3-) + D-allose 6-phosphate(2-) + hydron | cytosol | 2.7.1.55 | IJAIGKOA_04082 | -
Allose 6-phosphate isomerase | D-allose 6-phosphate(2-) ⇌ D-psicose 6-phosphate(2-) | cytosol | 5.3.1.6 | IJAIGKOA_04076 | -
rhamnulokinase | ATP(4-) + L-rhamnulose → ADP(3-) + hydron + L-rhamnulose 1-phosphate(2-) | cytosol | 2.7.1.5 | IJAIGKOA_04268 | -
L-xylulokinase | ATP(4-) + L-xylulose → ADP(3-) + hydron + L-xylulose 5-phosphate(2-) | cytosol | 2.7.1.53 | IJAIGKOA_03694 or IJAIGKOA_00128 | -
6-deoxy-6-sulfofructose kinase | ATP(4-) + 6-deoxy-6-sulfo-D-fructofuranose(1-) → ADP(3-) + hydron + 6-deoxy-6-sulfo-D-fructofuranose 1-phosphate(3-) | cytosol | - | IJAIGKOA_04292 | -
6-deoxy-6-sulfofructose-1-phosphate aldolase | 6-deoxy-6-sulfo-D-fructofuranose 1-phosphate(3-) → glycerone phosphate(2-) + 3-sulfolactaldehyde(1-) | cytosol | - | IJAIGKOA_04294 | -
?-D-ribose 1-methylphosphonate 5-triphosphate synthase | ATP(4-) + methylphosphonate(1-) → adenine + alpha-D-ribose 1-methylphosphonate 5-triphosphate(5-) | cytosol | - | IJAIGKOA_04070 and IJAIGKOA_04066 and IJAIGKOA_04067 and IJAIGKOA_04065 | -
RPnTP hydrolase | H2O + alpha-D-ribose 1-methylphosphonate 5-triphosphate(5-) → hydron + diphosphate(3-) + alpha-D-ribose 1-methylphosphonate 5-phosphate(3-) | cytosol | - | IJAIGKOA_04071 | -
carbon-phosphorous lyase | alpha-D-ribose 1-methylphosphonate 5-phosphate(3-) → methane + 5-phosphonato-alpha-D-ribose cyclic-1,2-phosphate(3-) | cytosol | - | IJAIGKOA_04068 | -
5-phospho-?-D-ribosyl 1,2-cyclic phosphate phosphodiesterase | H2O + 5-phosphonato-alpha-D-ribose cyclic-1,2-phosphate(3-) → hydron + alpha-D-ribose 1,5-bisphosphate(4-) | cytosol | - | IJAIGKOA_04074 | -
arabinose-5-phosphate isomerase | D-ribulose 5-phosphate(2-) ⇌ aldehydo-D-arabinose 5-phosphate(2-) | cytosol | 5.3.1.13 | IJAIGKOA_00524 or IJAIGKOA_01005 | -
L-rhamnose isomerase | L-rhamnopyranose ⇌ L-rhamnulose | cytosol | 5.3.1.14 | IJAIGKOA_04269 | -
L(+)-tartrate dehydratase | L-tartrate(2-) → H2O + oxaloacetate(2-) | cytosol | 4.2.1.32 | IJAIGKOA_00655 | -
D-mannonate hydrolyase | D-mannonate → 2-dehydro-3-deoxy-D-gluconate + H2O | cytosol | 4.2.1.8 | IJAIGKOA_03841 | -
altronate hydrolase | D-altronate → 2-dehydro-3-deoxy-D-gluconate + H2O | cytosol | 4.2.1.7 | IJAIGKOA_00625 | -
b-galactosidase | H2O + lactose → alpha-D-galactose + D-glucopyranose | cytosol | 3.2.1.108, 3.2.1.23 | IJAIGKOA_03441 | -
xylose isomerase | D-xylopyranose ⇌ D-xylulose | cytosol | 5.3.1.5 | IJAIGKOA_00143 | -
Phosphoglycolate phosphatase | 2-phosphonatoglycolate(3-) + H2O → glycolate + phosphate | cytosol | 3.1.3.18 | IJAIGKOA_00329 | -
Glycolate oxidase | glycolate + ubiquinone-8 → glyoxylate + ubiquinol-8 | cytosol | - | IJAIGKOA_00735 and IJAIGKOA_00736 and IJAIGKOA_00737 | -
Glycolate oxidase | glycolate + menaquinone-8 → glyoxylate + menaquinol-8 | cytosol | - | IJAIGKOA_00735 and IJAIGKOA_00736 and IJAIGKOA_00737 | -
Glycolate oxidase | 2-demethylmenaquinone-8 + glycolate → 2-demethylmenaquinol-8 + glyoxylate | cytosol | - | IJAIGKOA_00735 and IJAIGKOA_00736 and IJAIGKOA_00737 | -
adenosine hydrolase | adenosine + H2O → adenine + D-ribofuranose | cytosol | 3.2.2.1, 3.2.2.7, 3.2.2.8 | IJAIGKOA_03727 | -
L-arabinose isomerase | aldehydo-L-arabinose ⇌ L-ribulose | cytosol | 5.3.1.4, 5.3.1.5 | IJAIGKOA_03695 | -
L-fucose isomerase | alpha-L-fucose ⇌ L-fuculose | cytosol | 5.3.1.3 | IJAIGKOA_00909 | -
2-O-alpha-mannosyl-6-phosphate-D-glycerate hydrolase | H2O + 2-O-(6-phospho-alpha-D-mannosyl)-D-glycerate → D-glycerate + alpha-D-mannose 6-phosphate(2-) | cytosol | 3.2.1.170 | IJAIGKOA_03052 | -
N-acetylmuramate 6-phosphate hydrolase | N-acetyl-beta-muramate 6-phosphate + H2O → N-acetyl-D-glucosamine 6-phosphate(2-) + (R)-lactate | cytosol | 4.2.1.126 | IJAIGKOA_01273 | -
Cytidine hydrolase | cytidine + H2O → cytosine + D-ribofuranose | cytosol | 3.2.2.3, 3.2.2.8 | IJAIGKOA_01547 or IJAIGKOA_03130 or IJAIGKOA_03727 | -
Taurine dioxygenase | 2-oxoglutarate(2-) + dioxygen + taurine → ammonioacetaldehyde + CO2 + hydron + sulfite + succinate(2-) | cytosol | 1.14.11.17 | IJAIGKOA_03417 | -
phosphopentomutase 2 (deoxyribose) | 2-deoxy-alpha-D-ribose 1-phosphate(2-) ⇌ 2-deoxy-D-ribofuranose 5-phosphate(2-) | cytosol | 5.4.2.7 | IJAIGKOA_03774 | -
deoxyribose-phosphate aldolase | 2-deoxy-D-ribofuranose 5-phosphate(2-) → acetaldehyde + glyceraldehyde 3-phosphate(2-) | cytosol | 4.1.2.4 | IJAIGKOA_03776 | -
N-Acetylneuraminate lyase | N-acetyl-beta-neuraminate → N-acetyl-D-mannosamine + pyruvate | cytosol | 4.1.3.3 | IJAIGKOA_00493 | -
glucarate dehydratase | D-glucarate(2-) → 5-dehydro-4-deoxy-D-glucarate(2-) + H2O | cytosol | 4.2.1.40 | IJAIGKOA_00923 or IJAIGKOA_00924 | -
5-dehydro-4-deoxyglucarate aldolase | 5-dehydro-4-deoxy-D-glucarate(2-) → 2-hydroxy-3-oxopropanoate + pyruvate | cytosol | 4.1.2.20 | IJAIGKOA_00595 | -
hydroxypyruvate isomerase | 3-hydroxypyruvate ⇌ 2-hydroxy-3-oxopropanoate | cytosol | 5.3.1.22 | IJAIGKOA_03280 | -
Arbutin 6-phosphate glucohydrolase | arbutin 6-phosphate(2-) + H2O → D-glucopyranose 6-phosphate(2-) + hydroquinone | cytosol | 3.2.1.86 | IJAIGKOA_00809 or IJAIGKOA_04450 or IJAIGKOA_00997 | -
Phytase (periplasm) | 6 H2O + myo-inositol hexakisphosphate(12-) → myo-inositol + 6 phosphate | periplasm | - | IJAIGKOA_02740 | -
alpha,alpha-trehalase (periplasm) | H2O + alpha,alpha-trehalose → 2 D-glucopyranose | periplasm | 3.2.1.28 | IJAIGKOA_02527 | -
Lyxose isomerase | L-lyxopyranose → L-xylulose | cytosol | 5.3.1.- | IJAIGKOA_04269 | -
aldose-1-epimerase | beta-D-galactose → alpha-D-galactose | periplasm | 5.1.3.3 | IJAIGKOA_03027 | -
UDPgalactose pyrophosphohydrolase | H2O + UDP-alpha-D-galactose(2-) → alpha-D-galactose 1-phosphate(2-) + 2 hydron + uridine 5'-monophosphate(2-) | periplasm | 3.6.1.45 | IJAIGKOA_03307 | -
D-galactose 1-phosphatase | alpha-D-galactose 1-phosphate(2-) + H2O → alpha-D-galactose + phosphate | periplasm | 3.1.3.94 | IJAIGKOA_02718 | -
UDP-N-acetyl-D-glucosamine pyrophosphohydrolase (periplasm) | H2O + UDP-N-acetyl-alpha-D-glucosamine(2-) → N-acetyl-alpha-D-glucosamine 1-phosphate(2-) + 2 hydron + uridine 5'-monophosphate(2-) | periplasm | 3.6.1.45 | IJAIGKOA_03307 | -
N-acetyl-D-glucosamine 1-phosphatase (periplasm) | N-acetyl-alpha-D-glucosamine 1-phosphate(2-) + H2O → N-acetyl-D-glucosamine + phosphate | periplasm | 3.1.3.10 | - | -
UDP-N-acetyl-D-galactosamine pyrophosphohydrolase (periplasm) | H2O + UDP-N-acetyl-alpha-D-galactosamine(2-) → N-acetyl-alpha-D-galactosamine 1-phosphate(2-) + 2 hydron + uridine 5'-monophosphate(2-) | periplasm | 3.6.1.45 | IJAIGKOA_03307 | -
N-acetyl-D-galactosamine 1-phosphatase (periplasm) | N-acetyl-alpha-D-galactosamine 1-phosphate(2-) + H2O → N-acetyl-alpha-D-galactosamine + phosphate | periplasm | 3.1.3.10 | - | -
UDP-D-glucuronate pyrophosphohydrolase (periplasm) | H2O + UDP-alpha-D-glucuronate(3-) → 1-phosphonato-alpha-D-glucuronate(3-) + 2 hydron + uridine 5'-monophosphate(2-) | periplasm | - | IJAIGKOA_03307 | -
Glucuronate 1-phosphate phosphatase (periplasm) | 1-phosphonato-alpha-D-glucuronate(3-) + H2O → D-glucopyranuronate + phosphate | periplasm | - | - | -
b-galactosidase | H2O + lactose → alpha-D-galactose + D-glucopyranose | periplasm | 3.2.1.108, 3.2.1.23 | IJAIGKOA_01576 | -
L-fucose isomerase | D-arabinopyranose ⇌ D-ribulose | cytosol | 5.3.1.3 | IJAIGKOA_00909 | -
ribose 5-phosphate phosphatase | H2O + D-ribofuranose 5-phosphate(2-) → phosphate + D-ribofuranose | periplasm | - | IJAIGKOA_04113 or IJAIGKOA_03402 | -
Uridine hydrolase | H2O + uridine → D-ribofuranose + uracil | cytosol | 3.2.2.3 | IJAIGKOA_01547 or IJAIGKOA_03130 or IJAIGKOA_03727 | -
galactarate dehydratase | galactarate(2-) → 5-dehydro-4-deoxy-D-glucarate(2-) + H2O | cytosol | 4.2.1.42 | IJAIGKOA_00593 | -
glycerol 2-phosphate phosphatase (periplasmic) | glycerol 2-phosphate(2-) + H2O → glycerol + phosphate | periplasm | 3.1.3.19 | IJAIGKOA_04113 or IJAIGKOA_03402 | -
UDPglucose pyrophosphohydrolase | H2O + UDP-alpha-D-glucose(2-) → D-glucopyranose 1-phosphate(2-) + 2 hydron + uridine 5'-monophosphate(2-) | periplasm | 3.6.1.45, 3.6.1.8, 3.6.1.9 | IJAIGKOA_03307 | -
galactonate dehydratase | D-galactonate → 2-dehydro-3-deoxy-D-galactonate + H2O | cytosol | 4.2.1.140, 4.2.1.6 | IJAIGKOA_00011 | -
2-deoxyglucose-6-phosphatase | 2-deoxy-D-glucopyranose 6-phosphate(2-) + H2O → 2-deoxy-D-glucopyranose + phosphate | cytosol | 3.1.3.68 | IJAIGKOA_04348 or IJAIGKOA_01983 or IJAIGKOA_01412 or IJAIGKOA_03341 | -
6-phospho-beta-glucosidase | 6-phosphonato-beta-D-glucosyl-(1->4)-D-glucose(2-) + H2O → D-glucopyranose 6-phosphate(2-) + D-glucopyranose | cytosol | - | IJAIGKOA_01976 or IJAIGKOA_00997 or IJAIGKOA_04450 | -
D(-)-tartrate dehydratase | D-tartrate(2-) → H2O + oxaloacetate(2-) | cytosol | 4.2.1.81 | IJAIGKOA_04044 | -
fructoselysine 3-epimerase | psicosyllysine(1+) ⇌ fructosyllysine(1+) | cytosol | - | IJAIGKOA_00341 | -
cyclic bis(3->5')diguanylate phosphodiesterase | c-di-GMP(2-) + H2O → pGpG(3-) + hydron | cytosol | - | IJAIGKOA_01205 or IJAIGKOA_02227 or IJAIGKOA_00187 or IJAIGKOA_02431 | -
D-xylonate dehydratase | D-xylonate ⇌ 2-dehydro-3-deoxy-D-arabinonate + H2O | cytosol | - | IJAIGKOA_03477 or IJAIGKOA_03870 | -
Phosphogluconate phosphatase | 6-phosphonatooxy-D-gluconate + H2O → D-gluconate + phosphate | cytosol | - | IJAIGKOA_04456 or IJAIGKOA_01024 | -
glycerol-2-phosphate phosphatase | glycerol 2-phosphate(2-) + H2O → glycerol + phosphate | cytosol | 3.1.3.19 | IJAIGKOA_01174 | -
2-hydroxyethyldisulfide reductase | 2,2'-dithiodiethanol + 2 glutathionate(1-) → glutathione disulfide(2-) + 2 mercaptoethanol | cytosol | - | IJAIGKOA_00725 or IJAIGKOA_01403 | -
phenylhydantoinase | D-5-phenylhydantoin + H2O → N-carbamoyl-D-phenylglycine | cytosol | - | IJAIGKOA_00837 | -
hydroxyphenylacetyl-CoA thioesterase | 3,4-dihydroxyphenylacetyl-CoA(4-) + H2O → (3,4-dihydroxyphenyl)acetate + coenzyme A(4-) + hydron | cytosol | - | IJAIGKOA_02321 | -
chito-oligosaccharide mono-deacetylase | diacetylchitobiose-6'-phosphate(2-) + H2O → acetate + N'-monoacetylchitobiose-6'-phosphate(1-) | cytosol | - | IJAIGKOA_01977 | -
monoacetylchitobiose-6-phosphate hydrolase | H2O + N'-monoacetylchitobiose-6'-phosphate(1-) → N-acetyl-D-glucosamine 6-phosphate(2-) + 2-ammonio-2-deoxy-D-glucopyranose | cytosol | - | IJAIGKOA_01976 | -
erythrose-4-phosphate phosphatase | D-erythrose 4-phosphate(2-) + H2O → D-erythrose + phosphate | cytosol | - | IJAIGKOA_02899 or IJAIGKOA_01412 or IJAIGKOA_01024 or IJAIGKOA_04348 or IJAIGKOA_01983 | -
Ribulose-5-Phosphate Phosphatase | H2O + D-ribulose 5-phosphate(2-) → phosphate + D-ribulose | cytosol | - | IJAIGKOA_01412 | -
3-phosphohydroxypyruvate phosphatase | 3-phosphonatooxypyruvate(3-) + H2O → 3-hydroxypyruvate + phosphate | cytosol | - | IJAIGKOA_01895 | -
L-rhamnonate dehydratase | L-rhamnonate ⇌ H2O + 2-dehydro-3-deoxy-L-rhamnonate | cytosol | - | IJAIGKOA_01460 | -
sulfoquinovosidase | H2O + 3-(alpha-D-6-sulfoquinovosyl)-sn-glycerol(1-) → glycerol + 6-sulfo-alpha-D-quinovose(1-) | cytosol | - | IJAIGKOA_04297 | -
sulfoquinovose isomerase | 6-sulfo-alpha-D-quinovose(1-) → 6-deoxy-6-sulfo-D-fructofuranose(1-) | cytosol | - | IJAIGKOA_04295 | -
D-fructose 1-phosphate phosphatase | beta-D-fructofuranose 1-phosphate(2-) + H2O → beta-D-fructofuranose + phosphate | cytosol | - | IJAIGKOA_01024 or IJAIGKOA_01412 or IJAIGKOA_02899 or IJAIGKOA_00006 | -

Genes: IJAIGKOA_02101, IJAIGKOA_03694, IJAIGKOA_00144, IJAIGKOA_04419, IJAIGKOA_04247, IJAIGKOA_03774, IJAIGKOA_00524, IJAIGKOA_01005, IJAIGKOA_00735, IJAIGKOA_00736, IJAIGKOA_00737, IJAIGKOA_03107, IJAIGKOA_00119, IJAIGKOA_00704, IJAIGKOA_00710, IJAIGKOA_03294, IJAIGKOA_03899, IJAIGKOA_04269, IJAIGKOA_03696, IJAIGKOA_03965, IJAIGKOA_00125, IJAIGKOA_00655, IJAIGKOA_00595, IJAIGKOA_03025, IJAIGKOA_03841, IJAIGKOA_00625, IJAIGKOA_00624, IJAIGKOA_00186, IJAIGKOA_00143, IJAIGKOA_01663, IJAIGKOA_03024, IJAIGKOA_03441, IJAIGKOA_03926, IJAIGKOA_02899, IJAIGKOA_03110, IJAIGKOA_01165, IJAIGKOA_01169, IJAIGKOA_01167, IJAIGKOA_01168, IJAIGKOA_01166, IJAIGKOA_03392, IJAIGKOA_00912, IJAIGKOA_02238, IJAIGKOA_02480, IJAIGKOA_04270, IJAIGKOA_01008, IJAIGKOA_01621, IJAIGKOA_01486, IJAIGKOA_01487, IJAIGKOA_02017, IJAIGKOA_00589, IJAIGKOA_00584, IJAIGKOA_01617, IJAIGKOA_01616, IJAIGKOA_02171, IJAIGKOA_02193, IJAIGKOA_00329, IJAIGKOA_00157, IJAIGKOA_02524, IJAIGKOA_02526, IJAIGKOA_01285, IJAIGKOA_01286, IJAIGKOA_02525, IJAIGKOA_00010, IJAIGKOA_03727, IJAIGKOA_03901, IJAIGKOA_02689, IJAIGKOA_03108, IJAIGKOA_01024, IJAIGKOA_03096, IJAIGKOA_02400, IJAIGKOA_01541, IJAIGKOA_03967, IJAIGKOA_00127, IJAIGKOA_03966, IJAIGKOA_00126, IJAIGKOA_00133, IJAIGKOA_01810, IJAIGKOA_00703, IJAIGKOA_03551, IJAIGKOA_03695, IJAIGKOA_00107, IJAIGKOA_00098, IJAIGKOA_00909, IJAIGKOA_00908, IJAIGKOA_00974, IJAIGKOA_00911, IJAIGKOA_04099, IJAIGKOA_03435, IJAIGKOA_03433, IJAIGKOA_03438, IJAIGKOA_00791, IJAIGKOA_04228, IJAIGKOA_00496, IJAIGKOA_03437, IJAIGKOA_03436, IJAIGKOA_01408, IJAIGKOA_03052, IJAIGKOA_03272, IJAIGKOA_00495, IJAIGKOA_01273, IJAIGKOA_01547, IJAIGKOA_03130, IJAIGKOA_00603, IJAIGKOA_03417, IJAIGKOA_00493, IJAIGKOA_00923, IJAIGKOA_00924, IJAIGKOA_02302, IJAIGKOA_00009, IJAIGKOA_00809, IJAIGKOA_04450, IJAIGKOA_00997, IJAIGKOA_02319, IJAIGKOA_02740, IJAIGKOA_01811, IJAIGKOA_03776, IJAIGKOA_00193, IJAIGKOA_02527, IJAIGKOA_03329, IJAIGKOA_01908, IJAIGKOA_02419, IJAIGKOA_00340, IJAIGKOA_02417, IJAIGKOA_03027, IJAIGKOA_03307, IJAIGKOA_01576, IJAIGKOA_04113, IJAIGKOA_03402, IJAIGKOA_04072, IJAIGKOA_02420, IJAIGKOA_01983, IJAIGKOA_00006, IJAIGKOA_04348, IJAIGKOA_00128, IJAIGKOA_01412, IJAIGKOA_00342, IJAIGKOA_02718, IJAIGKOA_04076, IJAIGKOA_04082, IJAIGKOA_04081, IJAIGKOA_04268, IJAIGKOA_00593, IJAIGKOA_00792, IJAIGKOA_03026, IJAIGKOA_00011, IJAIGKOA_02416, IJAIGKOA_03280, IJAIGKOA_03341, IJAIGKOA_03642, IJAIGKOA_02819, IJAIGKOA_02818, IJAIGKOA_01128, IJAIGKOA_00604, IJAIGKOA_01976, IJAIGKOA_04044, IJAIGKOA_00341, IJAIGKOA_01329, IJAIGKOA_03802, IJAIGKOA_01205, IJAIGKOA_02227, IJAIGKOA_00187, IJAIGKOA_02431, IJAIGKOA_02323, IJAIGKOA_02330, IJAIGKOA_02324, IJAIGKOA_02332, IJAIGKOA_00794, IJAIGKOA_03477, IJAIGKOA_03870, IJAIGKOA_03869, IJAIGKOA_03476, IJAIGKOA_04456, IJAIGKOA_04295, IJAIGKOA_04294, IJAIGKOA_01174, IJAIGKOA_00725, IJAIGKOA_01403, IJAIGKOA_02094, IJAIGKOA_00837, IJAIGKOA_02321, IJAIGKOA_00466, IJAIGKOA_01977, IJAIGKOA_03902, IJAIGKOA_02267, IJAIGKOA_01462, IJAIGKOA_00868, IJAIGKOA_04292, IJAIGKOA_04293, IJAIGKOA_04068, IJAIGKOA_00226, IJAIGKOA_01895, IJAIGKOA_01460, IJAIGKOA_04297, IJAIGKOA_04070, IJAIGKOA_04066, IJAIGKOA_04067, IJAIGKOA_04065, IJAIGKOA_04071, IJAIGKOA_04074, IJAIGKOA_01328, IJAIGKOA_02326, IJAIGKOA_02329, IJAIGKOA_02325, IJAIGKOA_02328, IJAIGKOA_02327, IJAIGKOA_02320, IJAIGKOA_02322, GAP